# Cardiolipin Biosynthesis CL(8:0/10:0/12:0/i-16:0) (SMP0667084)

Organism: Rattus norvegicus
Category: Metabolite Pathway / Metabolic
Propagated by homology from SMP0226205

## Summary
Cardiolipin (CL) is an important component of the inner mitochondrial membrane where it constitutes about 20% of the total lipid composition. It is essential for the optimal function of numerous enzymes that are involved in mitochondrial energy metabolism (Wikipedia). Cardiolipin biosynthesis occurs mainly in the mitochondria, but there also exists an alternative synthesis route for CDP-diacylglycerol that takes place in the endoplasmic reticulum. This second route may supplement this pathway. All membrane-localized enzymes are coloured dark green in the image. First, dihydroxyacetone phosphate (or glycerone phosphate) from glycolysis is used by the cytosolic enzyme glycerol-3-phosphate dehydrogenase [NAD(+)] to synthesize sn-glycerol 3-phosphate. Second, the mitochondrial outer membrane enzyme glycerol-3-phosphate acyltransferase esterifies an acyl-group to the sn-1 position of sn-glycerol 3-phosphate to form 1-acyl-sn-glycerol 3-phosphate (lysophosphatidic acid or LPA). Third, the enzyme 1-acyl-sn-glycerol-3-phosphate acyltransferase converts LPA into phosphatidic acid (PA or 1,2-diacyl-sn-glycerol 3-phosphate) by esterifying an acyl-group to the sn-2 position of the glycerol backbone. PA is then transferred to the inner mitochondrial membrane to continue cardiolipin synthesis. Fourth, magnesium-dependent phosphatidate cytidylyltransferase catalyzes the conversion of PA into CDP-diacylglycerol. Fifth, CDP-diacylglycerol--glycerol-3-phosphate 3-phosphatidyltransferase synthesizes phosphatidylglycerophosphate (PGP). Sixth, phosphatidylglycerophosphatase and protein-tyrosine phosphatase dephosphorylates PGP to form phosphatidylglycerol (PG). Last, cardiolipin synthase catalyzes the synthesis of cardiolipin by transferring a phosphatidyl group from a second CDP-diacylglycerol to PG. It requires a divalent metal cation cofactor.

## References
PMID 15057822, PMID 22673903, PMID 15489334, PMID 15632090